AGORA2 Staphylococcus aureus M0676: NAD metabolism
Organism: Staphylococcus aureus M0676
10 reactions and 8 genes.

reaction | equation | compartment | EC | gene rule | PMID
NAD Kinase | ATP + Nicotinamide adenine dinucleotide => ADP + proton + Nicotinamide adenine dinucleotide phosphate | cytosol | 2.7.1.23 | U35_RS08420 | -
NAD kinase (dTTP) | dTTP + Nicotinamide adenine dinucleotide => dTDP + proton + Nicotinamide adenine dinucleotide phosphate | cytosol | 2.7.1.23 | U35_RS08420 | -
Purine-Nucleoside Phosphorylase | hydrogenphosphate + N-Ribosylnicotinamide <=> proton + Nicotinamide + alpha-D-Ribose 1-phosphate | cytosol | 2.4.2.-, 2.4.2.1 | U35_RS14320 or U35_RS04450 | -
nicotinamidase | Water + Nicotinamide => Nicotinate + Ammonium | cytosol | 3.5.1.19 | U35_RS13310 | -
NAPRTase | proton + Nicotinate + 5-Phospho-alpha-D-ribose 1-diphosphate => Nicotinate D-ribonucleotide + Diphosphate | cytosol | 2.4.2.11 | U35_RS13285 | -
Nicotinate-Nucleotide Adenylyltransferase | ATP + proton + Nicotinate D-ribonucleotide => Deamino-NAD+ + Diphosphate | cytosol | 2.7.7.1, 2.7.7.18 | 1158691.3.1502_4.peg | -
NAD synthase (nh3) | ATP + Deamino-NAD+ + Ammonium => AMP + proton + Nicotinamide adenine dinucleotide + Diphosphate | cytosol | 6.3.1.5, 6.3.5.1 | 1158691.3.1823.peg | -
Nicotinate-nucleotide dimethylbenzimidazole phosphoribosyltransferase | 5,6-Dimethylbenzimidazole + Nicotinate D-ribonucleotide => N1-(5-Phospho-alpha-D-ribosyl)-5,6-dimethylbenzimidazole + proton + Nicotinate | cytosol | 2.4.2.21 | - | -
nucleotide phosphatase | proton + Nicotinate + alpha-D-Ribose 1-phosphate <=> Nicotinate D-ribonucleoside + hydrogenphosphate | cytosol | 2.4.2.1 | U35_RS14320 or U35_RS04450 | -
Nicotinate D-Ribonucleotide Phosphohydrolase | Water + Nicotinate D-ribonucleotide => Nicotinate D-ribonucleoside + hydrogenphosphate | cytosol | 3.1.3.-, 3.1.3.5 | U35_RS17275 | -